One subsystem of AGORA2 Salmonella enterica subsp enterica serovar Enteritidis str CDC 2010K 0899, a genome-scale metabolic model of Salmonella enterica subsp enterica serovar Enteritidis str CDC 2010K 0899, version 2.01: 33 reactions and 32 genes.

reaction | equation | compartment | EC | gene rule | PMID
5-deoxyadenosine nuclosidase | 5-Deoxyadenosine + Water → 5-deoxyribose + Adenine | cytosol | - | - | -
acetylornithine transaminase | N(2)-acetyl-L-ornithine + 2-Oxoglutarate ⇌ 2-acetamido-5-oxopentanoate + L-glutamate | cytosol | 2.6.1.11 | 885385.3.227_7.peg | -
glutamate 5-kinase | ATP + L-glutamate → ADP + L-Glutamate 5-phosphate | cytosol | 2.7.2.11 | 885385.3.1565.peg | -
Glutamate-5-semialdehyde dehydrogenase, reversible | L-Glutamate 5-phosphate + proton + Nicotinamide adenine dinucleotide phosphate - reduced ⇌ L-Glutamate 5-semialdehyde + Nicotinamide adenine dinucleotide phosphate + hydrogenphosphate | cytosol | 1.2.1.41 | 885385.3.1564.peg | -
ornithine transacetylase | N(2)-acetyl-L-ornithine + L-glutamate ⇌ N-acetyl-L-glutamate(2-) + Ornithine | cytosol | 2.3.1.35 | 885385.3.228.peg | -
acetylglutamate kinase | N-acetyl-L-glutamate(2-) + ATP → N-acetyl-L-gamma-glutamyl phosphate(3-) + ADP | cytosol | 2.7.2.8 | SEEE0899_RS25170 | -
Adenosylmethionine Decarboxylase | S-Adenosyl-L-methionine + proton → S-Adenosylmethioninamine + Carbon dioxide | cytosol | 4.1.1.50 | SEEE0899_RS27495 | -
allophanate hydrolase | Allophanate + Water + 3 proton → 2 Carbon dioxide + 2 Ammonium | cytosol | 3.5.1.54 | SEEE0899_RS29510 and SEEE0899_RS29515 | -
amidase | 4-Guanidinobutanamide + Water → 4-Guanidinobutanoate + Ammonium | cytosol | 3.5.1.4 | SEEE0899_RS29930 or SEEE0899_RS31485 | -
amidase | Water + 2-Phenylacetamide → Ammonium + phenylacetate | cytosol | 3.5.1.4 | SEEE0899_RS31485 or SEEE0899_RS29930 | -
amidase | Acetamide + Water → Acetate + Ammonium | cytosol | 3.5.1.4 | SEEE0899_RS29930 or SEEE0899_RS31485 | -
amidase | Acrylamide + Water → acrylate + Ammonium | cytosol | 3.5.1.4 | SEEE0899_RS29930 or SEEE0899_RS31485 | -
Arginine deiminase | L-arginine + Water → L-citrulline + Ammonium | cytosol | 3.5.3.6 | SEEE0899_RS28200 | -
arginine decarboxylase | L-arginine + proton → agmatinium(2+) + Carbon dioxide | cytosol | 4.1.1.19 | SEEE0899_RS28925 or SEEE0899_RS41680 | -
agmatinase | agmatinium(2+) + Water → Putrescine + Urea | cytosol | 3.5.3.11 | SEEE0899_RS41635 | -
Putrescine Transaminase | 2-Oxoglutarate + Putrescine → 4-Aminobutanal + L-glutamate | cytosol | 2.6.1.29 | SEEE0899_RS42330 | -
Arginine succinyltransferase | L-arginine + Succinyl-CoA → Coenzyme A + proton + N2-Succinyl-L-arginine | cytosol | 2.3.1.109 | SEEE0899_RS35320 | -
Succinylarginine dihydrolase | 2 Water + 2 proton + N2-Succinyl-L-arginine → Carbon dioxide + 2 Ammonium + N2-Succinyl-L-ornithine | cytosol | 2.6.1.69 | SEEE0899_RS35330 | -
Succinylornithine transaminase | 2-Oxoglutarate + N2-Succinyl-L-ornithine → L-glutamate + N2-Succinyl-L-glutamate 5-semialdehyde | cytosol | 2.6.1.81 | SEEE0899_RS35315 | -
Succinylglutamic semialdehyde dehydrogenase | Water + Nicotinamide adenine dinucleotide + N2-Succinyl-L-glutamate 5-semialdehyde → 2 proton + Nicotinamide adenine dinucleotide - reduced + N2-Succinyl-L-glutamate | cytosol | 1.2.1.71 | SEEE0899_RS35325 | -
Succinylglutamate desuccinylase | Water + N2-Succinyl-L-glutamate → L-glutamate + Succinate | cytosol | 3.5.1.96 | SEEE0899_RS35335 | -
Carbamate kinase | ATP + Carbon dioxide + Ammonium ⇌ ADP + Carbamoyl phosphate + 2 proton | cytosol | 2.7.2.2 | SEEE0899_RS28205 or SEEE0899_RS30380 | -
L-Erythro-4-Hydroxyglutamate:2-Oxoglutarate Aminotransferase | 2-Oxoglutarate + erythro-4-hydroxy-L-glutamate(1-) → 4-hydroxy-2-oxoglutarate(2-) + L-glutamate | cytosol | 2.6.1.1 | SEEE0899_RS25255 or SEEE0899_RS45425 | -
2-dehydro-3-deoxy-phosphogluconate aldolase | 4-hydroxy-2-oxoglutarate(2-) ⇌ glyoxylate + Pyruvate | cytosol | 4.1.2.14 | SEEE0899_RS44330 and (SEEE0899_RS28295 or SEEE0899_RS39975 or SEEE0899_RS44330) | -
methylthioadenosine nucleosidase | 5-Methylthioadenosine + Water → 5-Methylthio-D-ribose + Adenine | cytosol | 3.2.2.16 | SEEE0899_RS27285 and SEEE0899_RS27285 | -
L-ProlineNADP+ 5-oxidoreductase | Nicotinamide adenine dinucleotide phosphate + L-proline ⇌ 1-Pyrroline-5-carboxylate + 2 proton + Nicotinamide adenine dinucleotide phosphate - reduced | cytosol | 1.5.1.2 | SEEE0899_RS31095 | -
L-ProlineNAD+ 5-Oxidoreductase | Nicotinamide adenine dinucleotide + L-proline → 1-Pyrroline-5-carboxylate + 2 proton + Nicotinamide adenine dinucleotide - reduced | cytosol | 1.5.1.2, 1.5.99.8 | SEEE0899_RS31095 | -
Proline Dehydrogenase | Flavin adenine dinucleotide oxidized + L-proline → 1-Pyrroline-5-carboxylate + Flavin adenine dinucleotide reduced + proton | cytosol | 1.5.-.-, 1.5.99.8 | SEEE0899_RS45025 | -
Proline dehydrogenase (trans-4-Hydroxy-L-proline) | trans-4-hydroxy-L-proline + Flavin adenine dinucleotide oxidized ⇌ L-1-Pyrroline-3-hydroxy-5-carboxylate + Flavin adenine dinucleotide reduced + proton | cytosol | 1.5.99.8 | SEEE0899_RS45025 | -
Glutathionylspermidine amidase | Glutathionylspermidine + Water → Reduced glutathione + Spermidine | cytosol | 3.5.1.78 | SEEE0899_RS41935 | -
Glutathionylspermidine synthetase | ATP + Reduced glutathione + Spermidine → ADP + Glutathionylspermidine + proton + hydrogenphosphate | cytosol | 6.3.1.8 | SEEE0899_RS41935 | -
Spermidine acetyltransferase | Acetyl-CoA + Spermidine → N(1)-acetylspermidinium(2+) + Coenzyme A + proton | cytosol | 2.3.1.57 | SEEE0899_RS36275 | -
Spermidine acetyltransferase (N8) | Acetyl-CoA + Spermidine → Coenzyme A + proton + N(8)-acetylspermidinium(2+) | cytosol | 2.3.1.57, 2.6.1.29 | SEEE0899_RS36275 | -

Subsystem: Arginine and proline metabolism